Pseudomonas_aeruginosa_W36662_SEED_model (liaochen1988/Source_code_for_Pseudomonas_Metabolomics_Paper): Nitrogen metabolism
Organism: Pseudomonas aeruginosa
5 reactions and 5 genes.
The model file names no subsystems; reactions are grouped by the subsystem or pathway that their identifiers have in BiGG, VMH, KEGG or MetaCyc, so a group may be only a fragment of its pathway.

- NADH + H+ + 2 NO ⇌ H2O + NAD + Nitrous oxide in the cytosol_0. nitrous oxide NAD oxidoreductase (EC 1.7.1.14), encoded by fig|287.6637.peg.650 or fig|287.6637.peg.651.
- 3 NADH + 5 H+ + Nitrite → 2 H2O + 3 NAD + NH3 in the cytosol_0. ammonium-hydroxide:NADP+ oxidoreductase (EC 1.6.6.-, 1.7.1.15, 1.7.1.4), encoded by fig|287.6637.peg.2325 and unknown gene and fig|287.6637.peg.2324.
- 3 NADPH + 5 H+ + Nitrite → 2 H2O + 3 NADP + NH3 in the cytosol_0. Nitrite reductase NADPH (EC 1.7.1.4), encoded by fig|287.6637.peg.2325 or fig|287.6637.peg.2324.
- H+ + H2CO3 + Cyanate ⇌ CO2 + Carbamate in the cytosol_0. Cyanate C-N-lyase (EC 4.2.1.104), encoded by fig|287.6637.peg.2623.
- 2 H+ + Carbamate ⇌ CO2 + NH3 in the cytosol_0. carbamate hydro-lyase (EC 3.5.1.110, 4.2.1.104), encoded by fig|287.6637.peg.2623.